28025.291 (emmamglass/ProbioticsAndWomensHealth): Citrate cycle (TCA cycle)
Organism: Bifidobacterium animalis
7 reactions and 7 genes.
The model file names no subsystems; reactions are grouped by the subsystem or pathway that their identifiers have in BiGG, VMH, KEGG or MetaCyc, so a group may be only a fragment of its pathway.
Identifiers like bla:BLA_1337 are KEGG genes, often of other species, which seem to stand in for this genome's matching genes.

- Succinate + ATP + CoA <-> ADP + Phosphate + Succinyl-CoA in the cytosol. Succinate Thiokinase (EC 6.2.1.5), encoded by bla:BLA_1337 or bla:BLA_1338.
- Q + Succinate <-> Fumarate + QH2 in the cytosol. Complex_II (EC 1.3.5.1), encoded by bla:BLA_0980 or bla:BLA_0979.
- H2O + Acetyl-CoA + Oxaloacetate -> Citrate + CoA + H+ in the cytosol. Citrate Synthase (EC 2.3.3.1, 2.3.3.16, 2.3.3.3), encoded by bla:BLA_1071.
- Citrate <-> H2O + cis-Aconitate in the cytosol. Aconitate Hydratase (EC 4.2.1.3, 4.2.1.4), encoded by bla:BLA_0712.
- cis-Aconitate + H2O <-> Isocitrate in the cytosol. Aconitate Hydratase, Cytoplasmic, Putative / Citrate Hydro-Lyase/Aconitase, Putative (EC 4.2.1.3), encoded by bla:BLA_0712.
- Isocitrate + NADP <-> NADPH + H+ + Oxalosuccinate in the cytosol. Isocitrate:Nadp+ Oxidoreductase (EC 1.1.1.42), encoded by bla:BLA_1290.
- Oxalosuccinate + H+ -> CO2 + 2-Oxoglutarate in the cytosol. IDH (ambiguous) (EC 1.1.1.42, 4.1.1.-), encoded by bla:BLA_1290.

Genes: bla:BLA_1290, bla:BLA_1337, bla:BLA_1338, bla:BLA_0980, bla:BLA_0979, bla:BLA_1071, bla:BLA_0712